# Quorum sensing - Chlamydia trachomatis E/150
KEGG pathway ctk02024
Organism: Chlamydia trachomatis E/150 (Prokaryotes > Bacteria > Chlamydiota > Chlamydia)
The steps and any description are KEGG's general ones. This genome's genes are matched to them by orthology.
Class: Cellular Processes > Cellular community - prokaryotes

## Genes
- E150_01120: glutamate/gamma-aminobutyrate antiporter [K20265]
- E150_03890: riboflavin biosynthesis protein (diaminohydroxyphosphoribosylaminopyrimidine deaminase) [K11752; EC 3.5.4.26, 1.1.1.193]
- E150_01030: oligopeptide transport system binding protein [K15580]
- E150_01035: oligopeptide transport system membrane permease [K15581]
- E150_01040: oligopeptide transport system membrane permease [K15582]
- E150_01050: oligopeptide transport system ATP-binding protein [K15583]
- E150_01045: oligopeptide transport system ATP-binding protein [K10823]
- E150_00735: oligopeptide transport system binding protein [K02035]
- E150_02535: oligopeptide transport system, binding protein [K02035]
- E150_00915: oligopeptide transport system binding protein [K02035]
- E150_02530: hypothetical protein [K02033]
- E150_02525: oligonucleotide transport system permease [K02034]
- E150_03670: ABC transport protein, ATPase component [K02031]
- E150_03665: ABC transport protein, ATPase component [K02032]
- E150_01305: putative inner membrane protein translocase component YidC [K03217]
- E150_02360: bifunctional preprotein translocase subunit SecD/SecF [K12257]
- secE (E150_01660): preprotein translocase subunit SecE [K03073]
- secG (E150_01845): preprotein translocase subunit SecG [K03075]
- secY (E150_02705): preprotein translocase subunit SecY [K03076]
- yajC (E150_03950): preprotein translocase subunit YajC [K03210]
- secA (E150_03730): preprotein translocase subunit SecA [K03070; EC 7.4.2.8]
- E150_04400: Cell Division Protein [K03110]
- E150_00135: signal recognition particle, subunit FFH/SRP54 [K03106; EC 3.6.5.4]
